AGORA 1.03 Curtobacterium flaccumfaciens UCD-AKU, a genome-scale metabolic model of Curtobacterium flaccumfaciens UCD-AKU: subsystems with one or two reactions

Benzoate degradation
- 2-Hydroxymuconate <-> 4-Oxalocrotonate in the cytosol. 4-oxalocrotonate tautomerase, encoded by g.31863.CDS.3226.
- 5-Oxo-4,5-dihydrofuran-2-acetate + H2O -> 3-Oxoadipate + H+ in the cytosol. 3-oxoadipate enol-lactone hydrolase (EC 3.1.1.24), encoded by g.31863.CDS.3359.

Methane metabolism
- D-arabino-6-Phospho-hex-3-ulose <-> D-Fructose 6-phosphate in the cytosol. 6-phospho-3-hexuloisomerase, encoded by g.31863.CDS.259 or g.31863.CDS.2172.

Biotin metabolism
- Holocarboxylase (biotin covalent bound to Lys residue of apoC) + ATP + Bicarbonate -> ADP + Carboxybiotin-carboxyl-carrier protein + H+ + phosphate in the cytosol. biotin-carboxyl-carrier-protein:carbon-dioxide ligase (ADP-forming), encoded by unknown gene and g.31863.CDS.1090 and unknown gene and g.31863.CDS.1090.

Others
- NG,NG-Dimethyl-L-arginine + H2O <-> L-citrulline + Dimethylamine in the cytosol. NG,NG-Dimethyl-L-arginine dimethylamidohydrolase, encoded by g.31863.CDS.197.
- H2O + Peptide-L-methionine + Oxidized thioredoxin <-> Peptide-L-methionine (R)-S-oxide + Reduced thioredoxin in the cytosol. Peptide-methionine thioredoxin-disulfide S-oxidoreductase, encoded by g.31863.CDS.1650.

Nucleotide sugar metabolism
- dTTP + D-Glucose 1-phosphate + H+ -> dTDP-glucose(2-) + Diphosphate in the cytosol. Glucose-1-Phosphate Thymidylyltransferase (EC 2.7.7.24), encoded by g.31863.CDS.1178.
- dTDP-glucose(2-) -> dTDP-4-dehydro-6-deoxy-alpha-D-glucose(2-) + H2O in the cytosol. DTDPglucose 4, 6-Dehydratase (EC 4.2.1.46), encoded by g.31863.CDS.1287.

Ascorbate and aldarate metabolism
- D-Galactarate -> 5-Dehydro-4-deoxy-D-glucarate + H2O in the cytosol. galactarate dehydratase (EC 4.2.1.42), encoded by g.31863.CDS.1287.

tRNA Charging
- L-Glutamyl-tRNA(Glu) + H+ + NADPH -> L-Glutamate 1-semialdehyde + NADP+ + tRNA (Glu) in the cytosol. glutamyl-tRNA reductase (EC 1.2.1.70), encoded by g.31863.CDS.159.
- ATP + L-glutamate(1-) + tRNA (Glu) -> AMP + L-Glutamyl-tRNA(Glu) + Diphosphate in the cytosol. Glutamyl-tRNA synthetase (EC 6.1.1, 6.1.1.17, 6.1.1.24), encoded by g.31863.CDS.3044.

Glyoxylate and dicarboxylate metabolism
- glyoxylate + H2O + NAD+ -> 2 H+ + NADH + oxalate(2-) in the cytosol. Glyoxylate Oxidase, encoded by g.31863.CDS.723 or g.31863.CDS.838.
- 2-phosphonatoglycolate(3-) + H2O -> glycolate + phosphate in the cytosol. Phosphoglycolate Phosphatase (EC 3.1.3.18), encoded by g.31863.CDS.568.

Tetrahydrobiopterin metabolism
- GTP + H2O -> 7,8-dihydroneopterin 3-triphosphate(4-) + Formate + H+ in the cytosol. GTP Cyclohydrolase I (EC 3.5.4.16), encoded by 1292022.3.peg.854.

Miscellaneous
- CO2 + H2O <-> H+ + Bicarbonate in the cytosol. Carboxylic Acid Dissociation, encoded by g.31863.CDS.2853.
- Hydrogen peroxide + methanol -> formaldehyde + 2 H2O in the cytosol. Peroxidase (Multiple Substrates) (EC 1.11.1.21, 1.11.1.6, 1.11.1.7), encoded by g.31863.CDS.2929.

O-Glycan degradation
- GT1b + H2O -> N-acetylneuraminate + GD1b in the cytosol. Sialidase, Cytosol (Neu2), encoded by g.31863.CDS.2070 or g.31863.CDS.3200.

Vitamin A metabolism
- NAD+ + All-trans-Retinol <-> H+ + NADH + All-trans-Retinal in the cytosol. Retinol Dehydrogenase (All-Trans) (EC 1.1.1.1, 1.1.1.105), encoded by g.31863.CDS.2308 or g.31863.CDS.116 or g.31863.CDS.947 or g.31863.CDS.615.

Lipoate metabolism
- ATP + Lipoate <-> lipoyl-AMP(1-) + Diphosphate in the cytosol. RE1944 (EC 2.7.7.63, 6.3.1.20), encoded by g.31863.CDS.2422.

Carbon fixation in photosynthetic organisms
- H2O + Sedoheptulose 1,7-bisphosphate -> phosphate + Sedoheptulose 7-phosphate in the cytosol. Sedoheptulose 1,7-bisphosphate 1-phosphohydrolase, encoded by g.31863.CDS.538.

Selenoamino acid metabolism
- Selenohomocysteine + L-serine -> H2O + Selenocystathionine in the cytosol. Selanocystathionine Beta-Synthase (EC 4.2.1.22), encoded by g.31863.CDS.1057.

Sulfur metabolism
- H+ + NADPH + Oxidized thioredoxin <-> NADP+ + Reduced thioredoxin in the cytosol. Thioredoxin reductase (EC 1.8.1.9), encoded by g.31863.CDS.102 or g.31863.CDS.2951 or g.31863.CDS.758.
- 2 Reduced glutathione + thiosulfate(2-) <-> Oxidized glutathione + Hydrogen sulfide + Sulfite in the cytosol. Thiosulfate thiol sulfurtransferase, encoded by g.31863.CDS.2061 or g.31863.CDS.2331 or g.31863.CDS.1910 or g.31863.CDS.1922.

CoA catabolism
- N-[(R)-pantothenoyl]-L-cysteinate + ATP <-> N-((R)-4-Phosphopantothenoyl)-L-cysteine + ADP + H+ in the cytosol. ATP:Pantothenate 4-Phosphotransferase (EC 2.7.1.33), encoded by g.31863.CDS.66 or g.31863.CDS.37.

Bile acid synthesis
- NAD+ + 5beta-cholestane-3alpha,7alpha,26-triol <-> H+ + NADH + 3alpha,7alpha-dihydroxy-5beta-cholestan-26-al in the cytosol. Alcohol Dehydrogenase Bile Acid Biosynthesis, encoded by g.31863.CDS.116 or g.31863.CDS.2308 or g.31863.CDS.615 or g.31863.CDS.947.